mycolyl-arabinogalactan-peptidoglycan complex biosynthesis in an organism or community that the file does not name
Subsystem of filtered-Reactions.tbl (DriesClose/Validation-PaRMMoSaHN), a genome-scale metabolic model of an organism or community that the file does not name. It holds 3 reactions and 1 gene.

- UDP-glucose <-> UDP-galactose in the cytosol. UDPglucose 4-epimerase (EC 5.1.3.2), encoded by BPNJPA_06385.
- UDP-N-acetylglucosamine <-> UDP-N-acetyl-D-galactosamine in the cytosol. UDP-N-acetyl-D-glucosamine 4-epimerase (EC 5.1.3.2), encoded by BPNJPA_06385.
- dTDPglucose <-> dTDP-galactose in the cytosol. dTDPglucose 4-epimerase (EC 5.1.3.2), encoded by BPNJPA_06385.